One subsystem of Path2Models BMID000000142089, a genome-scale metabolic model of Xylella fastidiosa (strain GB514): 9 reactions and 7 genes.
The model assigns no subsystems; reactions are grouped by the KEGG pathway of their KEGG reaction, so a group may be only a fragment of its pathway. Arrows are two-way because the pipeline did not curate directions.

- alpha-D-glucose 6-phosphate(2-) <=> alpha-D-glucose 1-phosphate(2-) in the intracellular. alpha-D-Glucose 1-phosphate 1,6-phosphomutase (EC 5.4.2.10, 5.4.2.2, 5.4.2.5, 5.4.2.6, 5.4.2.8), encoded by XFLM_05885 or XFLM_06365. KEGG R00959.
- H(+) + diphosphate(3-) + UDP-D-glucose(2-) <=> H(+) + UTP (3-) + alpha-D-glucose 1-phosphate(2-) in the intracellular. UTP:alpha-D-glucose-1-phosphate uridylyltransferase (EC 2.7.7.9), encoded by XFLM_01440. KEGG R00289.
- 2 H(+) + D-tagatose 1,6-bisphosphate + UDP <=> UTP (3-) + D-tagatofuranose 6-phosphate(2-) in the intracellular. UTP:D-Tagatose 6-phosphate 1-phosphotransferase (EC 2.7.1.11), encoded by XFLM_06420. KEGG R03238.
- H(+) + D-tagatose 1,6-bisphosphate + ADP <=> ATP + D-tagatofuranose 6-phosphate(2-) in the intracellular. ATP:D-tagatose-6-phosphate 1-phosphotransferase (EC 2.7.1.11, 2.7.1.144, 2.7.1.145, 2.7.1.56), encoded by XFLM_06420. KEGG R03236.
- 2 H(+) + D-tagatose 1,6-bisphosphate + CDP <=> CTP(3-) + D-tagatofuranose 6-phosphate(2-) in the intracellular. CTP:D-Tagatose 6-phosphate 1-phosphotransferase (EC 2.7.1.11), encoded by XFLM_06420. KEGG R03237.
- 2 H(+) + D-tagatose 1,6-bisphosphate + IDP <=> ITP(3-) + D-tagatofuranose 6-phosphate(2-) in the intracellular. ITP:D-Tagatose 6-phosphate 1-phosphotransferase (EC 2.7.1.11), encoded by XFLM_06420. KEGG R03239.
- H(+) + alpha-D-glucose 6-phosphate(2-) + ADP <=> ATP + alpha-D-glucose in the intracellular. ATP:alpha-D-glucose 6-phosphotransferase (EC 2.7.1.1, 2.7.1.2), encoded by XFLM_07100 or XFLM_08985. KEGG R01786.
- H2O + alpha-D-glucose 6-phosphate(2-) <=> phosphate + alpha-D-glucose in the intracellular. alpha-D-Glucose 6-phosphate phosphohydrolase (EC 3.1.3.9), encoded by XFLM_07100 or XFLM_08985. KEGG R01788.
- H2O + galactan <=> galactan + D-galactopyranose in the intracellular. Galactan galactohydrolase (EC 3.2.1.23), encoded by XFLM_03615. KEGG R01105, R06202.

Subsystem: Galactose metabolism